One subsystem of Shewanella_SEED_model (Waschina/gapseqEval), a genome-scale metabolic model of an organism or community that the file does not name: 4 reactions and 5 genes.
The model file names no subsystems; reactions are grouped by the subsystem or pathway that their identifiers have in BiGG, VMH, KEGG or MetaCyc, so a group may be only a fragment of its pathway.

reaction | equation | compartment | EC | gene rule | PMID
Palmitoyl-CoA:retinol O-acyltransferase | Palmitoyl-CoA + Retinol <=> CoA + Retinol palmitate | cytosol_0 | 2.3.1.76 | 6666666.524381.peg.2848 | -
Acyl-CoA:retinol O-acyltransferase | Retinol + Acyl-CoA <=> CoA + H+ + Retinyl ester | cytosol_0 | 2.3.1.76 | 6666666.524381.peg.2848 | -
Retinol:NAD+ oxidoreductase | NAD + Retinol <=> NADH + H+ + Retinal | cytosol_0 | 1.1.1.1, 1.1.1.105 | 6666666.524381.peg.1451 or 6666666.524381.peg.4809 or 6666666.524381.peg.2083 or 6666666.524381.peg.2410 | -
Palmitoyl-CoA:retinol O-acyltransferase | Palmitoyl-CoA + 11-cis-Retinol <=> CoA + 11-cis-Retinyl palmitate | cytosol_0 | 2.3.1.76 | 6666666.524381.peg.2848 | -

Subsystem: Retinol metabolism